Thiamine metabolism in Escherichia coli 2770900
Subsystem of AGORA2 Escherichia coli 2770900, a genome-scale metabolic model of Escherichia coli 2770900, version 2.01. It holds 15 reactions and 21 genes.

1. 4-amino-5-hydroxymethyl-2-methylpyrimidine synthetase (AHMMPS)
   5-amino-1-(5-phospho-D-ribosyl)imidazole + Water => 4-Amino-5-hydroxymethyl-2-methylpyrimidine + glycolaldehyde + 0.5 O2 + hydrogenphosphate  (cytosol)
   Genes: EC2770900_RS21910
   MetaNetX MNXR80464

2. hydroxymethylpyrimidine kinase (ATP) (HMPK1), EC 2.7.1.49
   4-Amino-5-hydroxymethyl-2-methylpyrimidine + ATP => 4-Amino-2-methyl-5-phosphomethylpyrimidine + ADP + proton  (cytosol)
   Genes: EC2770900_RS11580
   MetaNetX MNXR2985

3. phosphomethylpyrimidine kinase (PMPK), EC 2.7.4.7
   4-Amino-2-methyl-5-phosphomethylpyrimidine + ATP => 2-Methyl-4-amino-5-hydroxymethylpyrimidine diphosphate + ADP  (cytosol)
   Genes: 1116014.3.2267_18.peg
   MetaNetX MNXR69768

4. thiamine-phosphate diphosphorylase (TMPPP), EC 2.5.1.3
   2-Methyl-4-amino-5-hydroxymethylpyrimidine diphosphate + 4-Methyl-5-(2-phosphoethyl)-thiazole + proton => Diphosphate + Thiamin monophosphate  (cytosol)
   Genes: EC2770900_RS21905
   MetaNetX MNXR55960

5. Thiamin Phosphatase (THMP), EC 3.1.3.1, 3.1.3.100, 3.1.3.2
   Water + Thiamin monophosphate => hydrogenphosphate + Thiamin  (cytosol)
   KEGG R02135; MetaNetX MNXR104823

6. thiamine kinase (TMK), EC 2.7.1.89
   ATP + Thiamin => ADP + proton + Thiamin monophosphate  (cytosol)
   Genes: WP_001116551.1 or EC2770900_RS05895

7. thiamine-phosphate kinase (TMPK), EC 2.7.4.16
   ATP + Thiamin monophosphate => ADP + Thiamine diphosphate  (cytosol)
   Genes: EC2770900_RS02385

8. Thiamine-phosphate diphosphorylase (TMPPP_1)
   2-Methyl-4-amino-5-hydroxymethylpyrimidine diphosphate + 4-Methyl-5-[2-(phosphonooxy)ethyl]-1,3-thiazole-2-carboxylate + 2 proton <=> Carbon dioxide + Diphosphate + Thiamin monophosphate  (cytosol)
   Genes: 1116014.3.4310_5.peg

9. thiaminase (TMN), EC 3.5.99.2
   Water + Thiamin => 4-Amino-5-hydroxymethyl-2-methylpyrimidine + 4-Methyl-5-(2-hydroxyethyl)-thiazole + proton  (cytosol)
   Genes: WP_000766878.1 or WP_001237073.1 or EC2770900_RS03430
   MetaNetX MNXR5106

10. hydroxyethylthiazole kinase (HETZK), EC 2.7.1.50
   4-Methyl-5-(2-hydroxyethyl)-thiazole + ATP => 4-Methyl-5-(2-phosphoethyl)-thiazole + ADP + proton  (cytosol)
   Genes: EC2770900_RS11585 or WP_001195602.1
   MetaNetX MNXR2946

11. 4-amino-2-methyl-5-phosphomethylpyrimidine synthetase (AMPMS2)
   5-amino-1-(5-phospho-D-ribosyl)imidazole + Water + Nicotinamide adenine dinucleotide => 4-Amino-2-methyl-5-phosphomethylpyrimidine + 2 Formate + 3 proton + Nicotinamide adenine dinucleotide - reduced  (cytosol)
   MetaNetX MNXR68362

12. 4-amino-2-methyl-5-phosphomethylpyrimidine synthetase (AMPMS3)
   5-amino-1-(5-phospho-D-ribosyl)imidazole + S-Adenosyl-L-methionine => 4-Amino-2-methyl-5-phosphomethylpyrimidine + carbon monoxide + 5-Deoxyadenosine + Formate + 2 proton + L-methionine  (cytosol)
   Genes: 1116014.3.4311_16.peg

13. tRNA uracil 4-sulfurtransferase (THII)
   Adenylyl-[ThiS protein] + S-sulfanylcysteine-[IscS protein] + Nicotinamide adenine dinucleotide phosphate - reduced <=> AMP + HS-[IscS protein] + Nicotinamide adenine dinucleotide phosphate + Thiocarboxy-[ThiS protein]  (cytosol)
   Genes: 1116014.3.465_21.peg

14. Thiazole synthase (DXYTST)
   1-deoxy-D-xylulose 5-phosphate + Iminoglycine + Thiocarboxy-[ThiS protein] <=> 2-[(2R,5Z)-2-Carboxy-4-methylthiazol-5(2H)-ylidene]ethyl phosphate + 2 Water + proton + [ThiS protein]  (cytosol)
   Genes: 1116014.3.4307.peg

15. thiazole phosphate synthesis (THZPSN)
   ATP + L-cysteine + 1-deoxy-D-xylulose 5-phosphate + L-tyrosine => 4-Hydroxy-benzyl alcohol + 4-Methyl-5-(2-phosphoethyl)-thiazole + L-alanine + AMP + Carbon dioxide + Water + proton + Diphosphate  (cytosol)
   Genes: (EC2770900_RS21895 or WP_001166230.1) and unknown gene and WP_000144602.1 and EC2770900_RS21900 and EC2770900_RS21890 and unknown gene
   MetaNetX MNXR69971